One subsystem of Vibrionaceae_NWS_MAG_00017_testmultiplegenomes (TheMEMOLab/SalmonMicrobialGenomeAtlas_SMGA), a genome-scale metabolic model of an organism or community that the file does not name: 15 reactions and 22 genes.
The model file names no subsystems; reactions are grouped by the subsystem or pathway that their identifiers have in BiGG, VMH, KEGG or MetaCyc, so a group may be only a fragment of its pathway.

- 2 ATP + H2O + CO2 + Ammonium → 3 H+ + 2 ADP + Phosphate + Carbamoyl phosphate in the cytosol. Carbon dioxide ammonia ligase ADP forming carbamate phosphorylating (EC 6.3.4.16, 6.3.4.16-), encoded by Vibrionaceae_NWS_MAG_00017__testmultiplegenomes.RAST.CDS.1872.
- L-Alanine + Glyoxylate ⇌ Pyruvate + Glycine in the cytosol. L Alanine glyoxylate aminotransferase (EC 2.6.1.44), encoded by Vibrionaceae_NWS_MAG_00017__testmultiplegenomes.RAST.CDS.1797.
- 2-Oxoglutarate + L-Alanine ⇌ Pyruvate + L-Glutamate in the cytosol. L Alanine 2 oxoglutarate aminotransferase (EC 2.6.1.2), encoded by Vibrionaceae_NWS_MAG_00017__testmultiplegenomes.RAST.CDS.2203 or Vibrionaceae_NWS_MAG_00017__testmultiplegenomes.RAST.CDS.302.
- NADP+ + 2 L-Glutamate ⇌ H+ + NADPH + 2-Oxoglutarate + L-Glutamine in the cytosol. L Glutamate NADP plus oxidoreductase transaminating (EC 1.4.1.13), encoded by Vibrionaceae_NWS_MAG_00017__testmultiplegenomes.RAST.CDS.1411 and (Vibrionaceae_NWS_MAG_00017__testmultiplegenomes.RAST.CDS.2282 or Vibrionaceae_NWS_MAG_00017__testmultiplegenomes.RAST.CDS.1412 or Vibrionaceae_NWS_MAG_00017__testmultiplegenomes.RAST.CDS.1745).
- H2O + NADP+ + L-Glutamate ⇌ H+ + Ammonium + NADPH + 2-Oxoglutarate in the cytosol. L Glutamate NADP plus oxidoreductase deaminating (EC 1.4.1.3, 1.4.1.4), encoded by (Vibrionaceae_NWS_MAG_00017__testmultiplegenomes.RAST.CDS.1745 or Vibrionaceae_NWS_MAG_00017__testmultiplegenomes.RAST.CDS.1412 or Vibrionaceae_NWS_MAG_00017__testmultiplegenomes.RAST.CDS.2282) or Vibrionaceae_NWS_MAG_00017__testmultiplegenomes.RAST.CDS.1411.
- 2-Oxoglutarate + L-Aspartate ⇌ L-Glutamate + Oxaloacetate in the cytosol. L Aspartate 2 oxoglutarate aminotransferase (EC 2.6.1.1), encoded by Vibrionaceae_NWS_MAG_00017__testmultiplegenomes.RAST.CDS.2872 or Vibrionaceae_NWS_MAG_00017__testmultiplegenomes.RAST.CDS.2784.
- H+ + L-Glutamate → CO2 + 4-Aminobutanoate in the cytosol. L glutamate 1 carboxy lyase 4 aminobutanoate forming (EC 4.1.1.15), encoded by Vibrionaceae_NWS_MAG_00017__testmultiplegenomes.RAST.CDS.1634.
- L-Glutamine + D-Fructose 6-phosphate ⇌ L-Glutamate + D-Glucosamine 6-phosphate in the cytosol. L glutamine D fructose 6 phosphate isomerase deaminating (EC 2.6.1.16), encoded by Vibrionaceae_NWS_MAG_00017__testmultiplegenomes.RAST.CDS.1113.
- H2O + L-Glutamine → Ammonium + L-Glutamate in the cytosol. L Glutamine amidohydrolase (EC 3.5.1.2, 3.5.1.38, 6.3.5.4), encoded by Vibrionaceae_NWS_MAG_00017__testmultiplegenomes.RAST.CDS.3059 or Vibrionaceae_NWS_MAG_00017__testmultiplegenomes.RAST.CDS.3270 or Vibrionaceae_NWS_MAG_00017__testmultiplegenomes.RAST.CDS.3271.
- ATP + H2O + L-Glutamine + L-Aspartate → 2 H+ + Diphosphate + AMP + L-Glutamate + L-Asparagine in the cytosol. L aspartate L glutamine amido ligase AMP forming (EC 6.3.5.4), encoded by Vibrionaceae_NWS_MAG_00017__testmultiplegenomes.RAST.CDS.3142 or Vibrionaceae_NWS_MAG_00017__testmultiplegenomes.RAST.CDS.535.
- H2O + L-Asparagine → Ammonium + L-Aspartate in the cytosol. L Asparagine amidohydrolase (EC 3.5.1.1, 3.5.1.38), encoded by Vibrionaceae_NWS_MAG_00017__testmultiplegenomes.RAST.CDS.1826.
- H2O + O2 + L-Aspartate → Hydrogen peroxide + Ammonium + Oxaloacetate in the cytosol. L Aspartic acid oxygen oxidoreductase deaminating (EC 1.4.3.16, 1.4.3.2), encoded by Vibrionaceae_NWS_MAG_00017__testmultiplegenomes.RAST.CDS.1888.
- L-Aspartate ⇌ Ammonium + Fumarate in the cytosol. L Aspartate ammonia lyase (EC 3.5.1.38, 4.3.1.1), encoded by Vibrionaceae_NWS_MAG_00017__testmultiplegenomes.RAST.CDS.1740.
- N(omega)-(L-Arginino)succinate ⇌ Fumarate + L-Arginine in the cytosol. 2 Nomega L argininosuccinate arginine lyase fumarate forming (EC 4.3.2.1), encoded by Vibrionaceae_NWS_MAG_00017__testmultiplegenomes.RAST.CDS.1216.
- ATP + L-Aspartate + L-Citrulline → 2 H+ + Diphosphate + AMP + N(omega)-(L-Arginino)succinate in the cytosol. L Citrulline L aspartate ligase AMP forming (EC 6.3.4.5), encoded by Vibrionaceae_NWS_MAG_00017__testmultiplegenomes.RAST.CDS.1215.

Subsystem: Alanine, aspartate and glutamate metabolism